One subsystem of AGORA2 Helicobacter pylori GAM105Ai, a genome-scale metabolic model of Helicobacter pylori GAM105Ai, version 2.01: 4 reactions and 3 genes.
Reactions are grouped by the subsystem they have in other AGORA2 strains.

reaction | equation | compartment | EC | gene rule | PMID
Dimethylallyltranstransferase | Dimethylallyl diphosphate + Isopentenyl diphosphate -> Geranyl diphosphate + Diphosphate | cytoplasm | 2.5.1.1 | unknown gene and HMPREF1394_RS03305 and unknown genes | -
Geranyltranstransferase | Geranyl diphosphate + Isopentenyl diphosphate -> Farnesyl diphosphate + Diphosphate | cytoplasm | 2.5.1.10 | unknown genes and HMPREF1394_RS03305 and unknown gene) or HMPREF1394_RS03305 | -
Farnesyltranstransferase (Trans, Trans, Cis-Geranylgeranyl Diphosphate-Generating) | Farnesyl diphosphate + Isopentenyl diphosphate -> Diphosphate + trans,trans,cis-Geranylgeranyl diphosphate | cytoplasm | 2.5.1.- | HMPREF1394_RS05495 | -
Squalene epoxidase (nad[c]) | H+ + NADH + O2 + squalene -> (S)-2,3-epoxysqualene + H2O + NAD+ | cytoplasm | - | WP_000494624.1 | -

Subsystem: Cholesterol metabolism